A KEGG organism pathway
Organism: Cinclus cinclus (white-throated dipper) (Eukaryotes > Animals > Birds > Passeriformes)
Genes are placed on KEGG's reference pathway by orthology. The organism may not use every step.
Only part of this genome's gene assignments is listed here. (part 4 of 13)

[Reaction sequence 34]
Step 5: Testosterone <=> Dihydrotestosterone. Dihydrotestosterone + NADP+ <=> Testosterone + NADPH + H+ (R02497, EC 1.3.1.22). Catalysed by 3-oxo-5-alpha-steroid 4-dehydrogenase 1: SRD5A1 (134048235); 3-oxo-5-alpha-steroid 4-dehydrogenase 2: SRD5A2 (134042100); 3-oxo-5-alpha-steroid 4-dehydrogenase 3 / polyprenol reductase: SRD5A3 (134043956).

[Reaction sequence 35]
Step 1: Progesterone <=> 17alpha-Hydroxyprogesterone. Progesterone + [Reduced NADPH---hemoprotein reductase] + Oxygen <=> 17alpha-Hydroxyprogesterone + [Oxidized NADPH---hemoprotein reductase] + H2O (R02211, EC 1.14.14.19). Catalysed by steroid 17alpha-monooxygenase / 17alpha-hydroxyprogesterone deacetylase: 134046257.
Step 2: 17alpha-Hydroxyprogesterone <=> 11-Deoxycortisol. 17alpha-Hydroxyprogesterone + [Reduced NADPH---hemoprotein reductase] + Oxygen <=> 11-Deoxycortisol + [Oxidized NADPH---hemoprotein reductase] + H2O (R03326, EC 1.14.14.16). Catalysed by steroid 21-monooxygenase: 134054580.
Step 3: 11-Deoxycortisol <=> Cortisol. 11-Deoxycortisol + 2 Reduced ferredoxin + Oxygen + 2 H+ <=> Cortisol + 2 Oxidized ferredoxin + H2O (R02843, EC 1.14.15.4). Catalysed by steroid 11beta-monooxygenase: 134057549.
Step 4: Cortisol <=> Cortisone. Cortisol + NAD+ <=> Cortisone + NADH + H+ (R02834, EC 1.1.1.-). Catalysed by corticosteroid 11-beta-dehydrogenase isozyme 2: HSD11B2 (134048498). Alternatively: Cortisol + NADP+ <=> Cortisone + NADPH + H+ (R02836, EC 1.1.1.146). Catalysed by corticosteroid 11-beta-dehydrogenase isozyme 1: HSD11B1 (134053965), HSD11B1L (134054409).

[Reaction sequence 36]
Step 1: Ammonia <=> Carbamoyl phosphate. 2 ATP + Ammonia + CO2 + H2O <=> 2 ADP + Orthophosphate + Carbamoyl phosphate (R00149, EC 6.3.4.16). Catalysed by carbamoyl-phosphate synthase (ammonia): CPS1 (134052319).
Step 2: Carbamoyl phosphate + L-Ornithine <=> L-Citrulline. Carbamoyl phosphate + L-Ornithine <=> Orthophosphate + L-Citrulline (R01398, EC 2.1.3.3). Catalysed by ornithine carbamoyltransferase: OTC (134057928).
Step 3: L-Citrulline + L-Aspartate <=> N-(L-Arginino)succinate. ATP + L-Citrulline + L-Aspartate <=> AMP + Diphosphate + N-(L-Arginino)succinate (R01954, EC 6.3.4.5). Catalysed by argininosuccinate synthase: ASS1 (134051693).
Step 4: N-(L-Arginino)succinate <=> L-Arginine + Fumarate. N-(L-Arginino)succinate <=> Fumarate + L-Arginine (R01086, EC 4.3.2.1). Catalysed by argininosuccinate lyase: 134052519, 134052526.
Step 5: L-Arginine <=> L-Ornithine + Urea. L-Arginine + H2O <=> L-Ornithine + Urea (R00551, EC 3.5.3.1). Catalysed by arginase: ARG2 (134045357).

[Reaction sequence 37]
Step 1: IMP <=> Xanthosine 5'-phosphate. IMP + NAD+ + H2O <=> Xanthosine 5'-phosphate + NADH + H+ (R01130, EC 1.1.1.205). Catalysed by IMP dehydrogenase: IMPDH1 (134043329), IMPDH2 (134048620).
Step 2: Xanthosine 5'-phosphate <=> GMP. ATP + Xanthosine 5'-phosphate + Ammonia <=> AMP + Diphosphate + GMP (R01230, EC 6.3.5.2). Catalysed by GMP synthase (glutamine-hydrolysing): GMPS (134047714). Alternatively: ATP + Xanthosine 5'-phosphate + L-Glutamine + H2O <=> AMP + Diphosphate + GMP + L-Glutamate (R01231, EC 6.3.5.2). Catalysed by GMP synthase (glutamine-hydrolysing): GMPS.
Step 3: GMP <=> GDP. ATP + GMP <=> ADP + GDP (R00332, EC 2.7.4.8). Catalysed by guanylate kinase: GUK1 (134044147).
Step 4: GDP <=> GTP. ATP + GDP <=> ADP + GTP (R00330, EC 2.7.4.6). Catalysed by nucleoside-diphosphate kinase: NME6, NME3, NME4, 134051893, NME7.

[Reaction sequence 38]
Step 1: UMP <=> UDP. ATP + UMP <=> ADP + UDP (R00158, EC 2.7.4.14). Catalysed by UMP-CMP kinase: CMPK1 (134046827); UMP-CMP kinase 2, mitochondrial: CMPK2 (134041902).
Step 2: UDP <=> UTP. ATP + UDP <=> ADP + UTP (R00156, EC 2.7.4.6). Catalysed by nucleoside-diphosphate kinase: NME6, NME3, NME4, 134051893, NME7.
Step 3: UTP <=> CTP. ATP + UTP + Ammonia <=> ADP + Orthophosphate + CTP (R00571, EC 6.3.4.2). Catalysed by CTP synthase: CTPS2 (134041364), CTPS1 (134053827). Alternatively: ATP + UTP + L-Glutamine + H2O <=> ADP + Orthophosphate + CTP + L-Glutamate (R00573, EC 6.3.4.2). Catalysed by CTP synthase: CTPS2, CTPS1.
Step 4: CTP <=> CDP. ATP + CDP <=> ADP + CTP (R00570, EC 2.7.4.6). Catalysed by nucleoside-diphosphate kinase: NME6, NME3, NME4, 134051893, NME7.

[Reaction sequence 39]
Step 1: Tetrahydrofolate <=> 5,10-Methylenetetrahydrofolate. 5,10-Methylenetetrahydrofolate + Glycine + H2O <=> Tetrahydrofolate + L-Serine (R00945, EC 2.1.2.1). Catalysed by glycine hydroxymethyltransferase: SHMT1 (134050396), SHMT2 (134054912).
Step 2: 5,10-Methylenetetrahydrofolate <=> 5,10-Methenyltetrahydrofolate. 5,10-Methylenetetrahydrofolate + NADP+ <=> 5,10-Methenyltetrahydrofolate + NADPH (R01220, EC 1.5.1.5). Catalysed by methylenetetrahydrofolate dehydrogenase (NADP+) / methenyltetrahydrofolate cyclohydrolase / formyltetrahydrofolate synthetase: MTHFD1 (134045186). Alternatively: 5,10-Methylenetetrahydrofolate + NAD+ <=> 5,10-Methenyltetrahydrofolate + NADH (R01218, EC 1.5.1.15). Catalysed by methylenetetrahydrofolate dehydrogenase(NAD+) / 5,10-methenyltetrahydrofolate cyclohydrolase: MTHFD2L (134044120), MTHFD2 (134054721).
Step 3: 5,10-Methenyltetrahydrofolate <=> 10-Formyltetrahydrofolate. 5,10-Methenyltetrahydrofolate + H2O <=> 10-Formyltetrahydrofolate + H+ (R01655, EC 3.5.4.9). Catalysed by methylenetetrahydrofolate dehydrogenase (NADP+) / methenyltetrahydrofolate cyclohydrolase / formyltetrahydrofolate synthetase: MTHFD1; methylenetetrahydrofolate dehydrogenase(NAD+) / 5,10-methenyltetrahydrofolate cyclohydrolase: MTHFD2L, MTHFD2.
Step 4: 10-Formyltetrahydrofolate <=> Tetrahydrofolate. Tetrahydrofolate + Formate + ATP <=> ADP + Orthophosphate + 10-Formyltetrahydrofolate (R00943, EC 6.3.4.3). Catalysed by methylenetetrahydrofolate dehydrogenase (NADP+) / methenyltetrahydrofolate cyclohydrolase / formyltetrahydrofolate synthetase: MTHFD1; monofunctional C1-tetrahydrofolate synthase, mitochondrial: MTHFD1L (134041848).

[Reaction sequence 40]
Step 1: L-Tyrosine <=> 3,4-Dihydroxy-L-phenylalanine. L-Tyrosine + Oxygen <=> 3,4-Dihydroxy-L-phenylalanine + H2O (R00731, EC 1.14.18.1). Catalysed by tyrosinase: TYR (134057188). Alternatively: Tetrahydrobiopterin + L-Tyrosine + Oxygen <=> 3,4-Dihydroxy-L-phenylalanine + Dihydrobiopterin + H2O (R01815, EC 1.14.16.2). Catalysed by tyrosine 3-monooxygenase: 134043151, TH (134045037).
Step 2: 3,4-Dihydroxy-L-phenylalanine <=> Dopamine. 3,4-Dihydroxy-L-phenylalanine <=> Dopamine + CO2 (R02080, EC 4.1.1.28). Catalysed by aromatic-L-amino-acid/L-tryptophan decarboxylase: DDC (134054315).
Step 3: Dopamine <=> L-Noradrenaline. Dopamine + 2 Ascorbate + Oxygen <=> L-Noradrenaline + 2 Monodehydroascorbate + H2O (R02535, EC 1.14.17.1). Catalysed by dopamine beta-monooxygenase: DBH (134051729).
Step 4: L-Noradrenaline <=> L-Adrenaline. S-Adenosyl-L-methionine + L-Noradrenaline <=> S-Adenosyl-L-homocysteine + L-Adrenaline (R02533, EC 2.1.1.28). Catalysed by phenylethanolamine N-methyltransferase: PNMT (134053362).

[Reaction sequence 41]
Step 1: Pantothenate <=> D-4'-Phosphopantothenate. ATP + Pantothenate <=> ADP + D-4'-Phosphopantothenate (R03018, EC 2.7.1.33). Catalysed by type II pantothenate kinase: PANK2 (134044655), PANK1 (134045956), PANK3 (134049506).
Step 2: D-4'-Phosphopantothenate <=> (R)-4'-Phosphopantothenoyl-L-cysteine. ATP + D-4'-Phosphopantothenate + L-Cysteine <=> AMP + Diphosphate + (R)-4'-Phosphopantothenoyl-L-cysteine (R04230, EC 6.3.2.51). Catalysed by phosphopantothenate---cysteine ligase (ATP): PPCS (134052858).
Step 3: (R)-4'-Phosphopantothenoyl-L-cysteine <=> Pantetheine 4'-phosphate. (R)-4'-Phosphopantothenoyl-L-cysteine <=> Pantetheine 4'-phosphate + CO2 (R03269, EC 4.1.1.36). Catalysed by phosphopantothenoylcysteine decarboxylase: PPCDC (134049153).
Step 4: Pantetheine 4'-phosphate <=> Dephospho-CoA. ATP + Pantetheine 4'-phosphate <=> Diphosphate + Dephospho-CoA (R03035, EC 2.7.7.3). Catalysed by phosphopantetheine adenylyltransferase / dephospho-CoA kinase: COASY (134053026).
Step 5: Dephospho-CoA <=> CoA. ATP + Dephospho-CoA <=> ADP + CoA (R00130, EC 2.7.1.24). Catalysed by phosphopantetheine adenylyltransferase / dephospho-CoA kinase: COASY.

[Reaction sequence 42]
Step 1: Palmitoyl-CoA <=> 3-Dehydrosphinganine. Palmitoyl-CoA + L-Serine <=> 3-Dehydrosphinganine + CoA + CO2 (R01281, EC 2.3.1.50). Catalysed by serine palmitoyltransferase: SPTLC3 (134042236), SPTLC2 (134045446), SPTLC1 (134056459).
Step 2: 3-Dehydrosphinganine <=> Sphinganine. Sphinganine + NADP+ <=> 3-Dehydrosphinganine + NADPH + H+ (R02978, EC 1.1.1.102). Catalysed by 3-dehydrosphinganine reductase: KDSR (134046491).
Step 3: Sphinganine <=> Dihydroceramide. Acyl-CoA + Sphinganine <=> CoA + Dihydroceramide (R06517, EC 2.3.1.291, 2.3.1.297, 2.3.1.298, 2.3.1.299). Catalysed by sphingoid base N-stearoyltransferase: CERS1 (134054408); sphingoid base N-palmitoyltransferase: CERS6 (134047128), CERS5 (134054980); very-long-chain ceramide synthase: CERS4 (134054291), CERS2 (134055148); very-long-chain ceramide synthase / ultra-long-chain ceramide synthase: CERS3 (134049124).
Step 4: Dihydroceramide <=> N-Acylsphingosine. Dihydroceramide + 2 Ferrocytochrome b5 + Oxygen + 2 H+ <=> N-Acylsphingosine + 2 Ferricytochrome b5 + 2 H2O (R06519, EC 1.14.19.17). Catalysed by sphingolipid 4-desaturase/C4-monooxygenase: DEGS1 (134042193), DEGS2 (134045342).
Step 5: N-Acylsphingosine <=> Sphingosine. N-Acylsphingosine + H2O <=> Fatty acid + Sphingosine (R01494, EC 3.5.1.23). Catalysed by alkaline ceramidase: ACER1 (134054547), ACER2 (134056566); acid ceramidase: ASAH1 (134043966); neutral ceramidase: 134046120.

[Reaction sequence 43]
Step 1: (Glc)3 (GlcNAc)2 (Man)9 (Asn)1 <=> (Glc)2 (GlcNAc)2 (Man)9 (Asn)1. H2O + G00009 <=> beta-D-Glucose + G00171 (R05979, EC 3.2.1.106). Catalysed by mannosyl-oligosaccharide glucosidase: MOGS (134044162).
Step 2: (Glc)2 (GlcNAc)2 (Man)9 (Asn)1 <=> (Glc)1 (GlcNAc)2 (Man)9 (Asn)1. H2O + G00171 <=> D-Glucose + G00010 (R05980, EC 3.2.1.207). Catalysed by mannosyl-oligosaccharide alpha-1,3-glucosidase: GANAB (134055524).
Step 3: (Glc)1 (GlcNAc)2 (Man)9 (Asn)1 <=> (GlcNAc)2 (Man)9 (Asn)1. H2O + G00010 <=> D-Glucose + G00011 (R05981, EC 3.2.1.207). Catalysed by mannosyl-oligosaccharide alpha-1,3-glucosidase: GANAB.
Step 4: (GlcNAc)2 (Man)9 (Asn)1 <=> (GlcNAc)2 (Man)8 (Asn)1. H2O + G00011 <=> D-Mannose + G10694 (R06722, EC 3.2.1.209). Catalysed by endoplasmic reticulum Man9GlcNAc2 1,2-alpha-mannosidase: MAN1B1 (134051656).
Step 5: (GlcNAc)2 (Man)8 (Asn)1 <=> (GlcNAc)2 (Man)5 (Asn)1. G10694 + 3 H2O <=> G00012 + 3 D-Mannose (R12479, EC 3.2.1.113). Catalysed by mannosyl-oligosaccharide alpha-1,2-mannosidase: MAN1A1 (134041790), MAN1C1 (134053930), MAN1A2 (134058281).

[Reaction sequence 44 (genes listed for only part of it)]
Step 1: Keratan sulfate <=> (Gal)2 (GlcNAc)2 (S)3. Reaction R07805.
Step 2: (Gal)2 (GlcNAc)2 (S)3 <=> (Gal)2 (GlcNAc)2 (S)2. G01945 + H2O <=> G01977 + Sulfate (R07806, EC 3.1.6.4). Catalysed by N-acetylgalactosamine-6-sulfatase: GALNS (134048459).
Step 3: (Gal)2 (GlcNAc)2 (S)2 <=> (Gal)1 (GlcNAc)2 (S)2. G01977 + H2O <=> G13073 + D-Galactose (R07807, EC 3.2.1.23). Catalysed by beta-galactosidase: GLB1 (134046405).
Step 4: (Gal)1 (GlcNAc)2 (S)2 <=> (Gal)1 (GlcNAc)2 (S)1. G13073 + H2O <=> G13074 + Sulfate (R07808, EC 3.1.6.14). Catalysed by N-acetylglucosamine-6-sulfatase: GNS.
Step 5: (Gal)1 (GlcNAc)2 (S)1 <=> (Gal)1 (GlcNAc)1 (S)1. G13074 + H2O <=> G01391 + N-Acetyl-D-glucosamine (R07809, EC 3.2.1.52). Catalysed by hexosaminidase: HEXA (134049043), HEXB (134056253).
* Alternative to steps 4-5: (Gal)1 (GlcNAc)2 (S)2 <=> (Gal)1 (GlcNAc)1 (S)1. G13073 + H2O <=> G01391 + N-Acetyl-D-glucosamine 6-sulfate (R07810, EC 3.2.1.52). Catalysed by hexosaminidase: HEXA, HEXB.

[Reaction sequence 45]
Step 1: GTP <=> (8S)-3',8-Cyclo-7,8-dihydroguanosine 5'-triphosphate. GTP + S-Adenosyl-L-methionine + Reduced acceptor <=> (8S)-3',8-Cyclo-7,8-dihydroguanosine 5'-triphosphate + 5'-Deoxyadenosine + L-Methionine + Acceptor (R09394, EC 4.1.99.22). Catalysed by GTP 3',8-cyclase / cyclic pyranopterin monophosphate synthase: MOCS1 (134042661).
Step 2: (8S)-3',8-Cyclo-7,8-dihydroguanosine 5'-triphosphate <=> Precursor Z. (8S)-3',8-Cyclo-7,8-dihydroguanosine 5'-triphosphate + H2O <=> Precursor Z + Diphosphate (R11372, EC 4.6.1.17). Catalysed by GTP 3',8-cyclase / cyclic pyranopterin monophosphate synthase: MOCS1.
Step 3: Precursor Z <=> Molybdopterin. Precursor Z + 2 Thiocarboxy-[sulfur-carrier protein] <=> Molybdopterin + 2 Sulfur-carrier protein (R09395, EC 2.8.1.12). Catalysed by molybdopterin synthase catalytic subunit: 134056614.
Step 4: Molybdopterin <=> Adenylated molybdopterin. ATP + Molybdopterin <=> Diphosphate + Adenylated molybdopterin (R09726, EC 2.7.7.75). Catalysed by gephyrin: GPHN (134045862).
Step 5: Adenylated molybdopterin <=> Molybdoenzyme molybdenum cofactor. Adenylated molybdopterin + Molybdate <=> Molybdoenzyme molybdenum cofactor + AMP + H2O (R09735, EC 2.10.1.1). Catalysed by gephyrin: GPHN.

[Reaction sequence 46]
Step 1: GMP <=> Guanosine. GMP + H2O <=> Guanosine + Orthophosphate (R01227, EC 3.1.3.5). Catalysed by 5'-nucleotidase: NT5C1B, 134045034, NT5C2, NT5M, NT5C, NT5C1A, 134054757; 5'-nucleotidase: NT5E.
Step 2: Guanosine <=> Guanine. Guanosine + Orthophosphate <=> Guanine + alpha-D-Ribose 1-phosphate (R02147, EC 2.4.2.1). Catalysed by purine-nucleoside phosphorylase: 134048534, PNP; purine-nucleoside/S-methyl-5'-thioadenosine phosphorylase / adenosine deaminase: LACC1.
Step 3: Guanine <=> Xanthine. Guanine + H2O <=> Xanthine + Ammonia (R01676, EC 3.5.4.3). Catalysed by guanine deaminase: GDA (134056426).
Step 4: Xanthine <=> Urate. Reaction R02103 (XDH), as in step 7 of reaction sequence 16. Alternatively: Reaction R02107 (XDH), as in step 7 of reaction sequence 16.

[Reaction sequence 47 (genes listed for only part of it)]
Step 1: UDP-N-acetyl-alpha-D-glucosamine <=> N-Acetyl-D-mannosamine. UDP-N-acetyl-alpha-D-glucosamine + H2O <=> N-Acetyl-D-mannosamine + UDP (R00414, EC 3.2.1.183). Catalysed by bifunctional UDP-N-acetylglucosamine 2-epimerase / N-acetylmannosamine kinase: GNE (134056462).
Step 2: N-Acetyl-D-mannosamine <=> N-Acetyl-D-mannosamine 6-phosphate. ATP + N-Acetyl-D-mannosamine <=> ADP + N-Acetyl-D-mannosamine 6-phosphate (R02705, EC 2.7.1.60). Catalysed by bifunctional UDP-N-acetylglucosamine 2-epimerase / N-acetylmannosamine kinase: GNE.
Step 3: N-Acetyl-D-mannosamine 6-phosphate <=> N-Acetylneuraminate 9-phosphate. N-Acetylneuraminate 9-phosphate + Orthophosphate <=> N-Acetyl-D-mannosamine 6-phosphate + Phosphoenolpyruvate + H2O (R04435, EC 2.5.1.56, 2.5.1.57). Catalysed by sialic acid synthase: NANS (134056231).
Step 4: N-Acetylneuraminate 9-phosphate <=> N-Acetylneuraminate. N-Acetylneuraminate 9-phosphate + H2O <=> N-Acetylneuraminate + Orthophosphate (R01805, EC 3.1.3.29). Catalysed by N-acylneuraminate-9-phosphatase: NANP (134042095).
Step 5: N-Acetylneuraminate <=> CMP-N-acetylneuraminate. CTP + N-Acetylneuraminate <=> Diphosphate + CMP-N-acetylneuraminate (R01117, EC 2.7.7.43). Catalysed by N-acylneuraminate/3-deoxy-D-glycero-D-galacto-nononate cytidylyltransferase: CMAS (134042971).
Step 6: CMP-N-acetylneuraminate <=> CMP-N-glycoloylneuraminate. Reaction R01115.

[Reaction sequence 48]
Step 1: L-Tyrosine <=> 3-Iodo-L-tyrosine. Hydroiodic acid + 3-Iodo-L-tyrosine <=> Iodine + L-Tyrosine (R03539, EC 1.11.1.8). Catalysed by thyroid peroxidase: TPO (134041644).
Step 2: 3-Iodo-L-tyrosine <=> 3,5-Diiodo-L-tyrosine. Hydroiodic acid + 3,5-Diiodo-L-tyrosine <=> 3-Iodo-L-tyrosine + Iodine (R03973, EC 1.11.1.8). Catalysed by thyroid peroxidase: TPO.
Step 3: 3,5-Diiodo-L-tyrosine <=> Triiodothyronine. 3-Iodo-L-tyrosine + 3,5-Diiodo-L-tyrosine + Hydrogen peroxide <=> Triiodothyronine + Dehydroalanine + 2 H2O (R03953, EC 1.11.1.8). Catalysed by thyroid peroxidase: TPO.
Step 4: From the product of step 2: 3,5-Diiodo-L-tyrosine <=> Thyroxine. 2 3,5-Diiodo-L-tyrosine + Hydrogen peroxide <=> Thyroxine + Dehydroalanine + 2 H2O (R03208, EC 1.11.1.8). Catalysed by thyroid peroxidase: TPO.

[Reaction sequence 49]
Step 1: L-Methionine <=> S-Adenosyl-L-methionine. Reaction R00177 (MAT1A, MAT2B, MAT2A), as in step 1 of reaction sequence 11.
Step 2: S-Adenosyl-L-methionine <=> S-Adenosyl-L-homocysteine. S-Adenosyl-L-methionine + DNA cytosine <=> S-Adenosyl-L-homocysteine + 5-Methylcytosine in DNA (R04858, EC 2.1.1.37). Catalysed by DNA (cytosine-5)-methyltransferase 1: DNMT1 (134055448); DNA (cytosine-5)-methyltransferase 3: DNMT3A (134041533).
Step 3: S-Adenosyl-L-homocysteine <=> L-Homocysteine. S-Adenosyl-L-homocysteine + H2O <=> Adenosine + L-Homocysteine (R00192, EC 3.13.2.1). Catalysed by adenosylhomocysteinase: AHCYL2 (134043728), AHCY (134051194), AHCYL1 (134054157).
Step 4: L-Serine + L-Homocysteine <=> L-Cystathionine. L-Serine + L-Homocysteine <=> L-Cystathionine + H2O (R01290, EC 4.2.1.22). Catalysed by cystathionine beta-synthase: 134057934, 134058111.

[Reaction sequence 50]
Step 1: IMP <=> N6-(1,2-Dicarboxyethyl)-AMP. GTP + IMP + L-Aspartate <=> GDP + Orthophosphate + N6-(1,2-Dicarboxyethyl)-AMP (R01135, EC 6.3.4.4). Catalysed by adenylosuccinate synthase: ADSS2 (134042644), ADSS1 (134045152).
Step 2: N6-(1,2-Dicarboxyethyl)-AMP <=> AMP. N6-(1,2-Dicarboxyethyl)-AMP <=> Fumarate + AMP (R01083, EC 4.3.2.2). Catalysed by adenylosuccinate lyase: ADSL.
Step 3: AMP => ADP. ATP + AMP <=> 2 ADP (R00127, EC 2.7.4.3). Catalysed by adenylate kinase: AK7 (134044999), AK5 (134046661), AK4 (134046681), AK8 (134051588), AK1 (134051778), AK2 (134053913); adenylate kinase: AK6 (134056581). Alternatively: Nucleoside triphosphate + AMP <=> NDP + ADP (R00333, EC 2.7.4.10). Catalysed by nucleoside-triphosphate--adenylate kinase: AK3 (134056778).
Step 4: ADP <=> ATP. ATP + NDP <=> ADP + Nucleoside triphosphate (R00331, EC 2.7.4.6). Catalysed by nucleoside-diphosphate kinase: NME6, NME3, NME4, 134051893, NME7.

[Reaction sequence 51]
Step 1: 1-Phosphatidyl-D-myo-inositol <=> 1-Phosphatidyl-1D-myo-inositol 4-phosphate. ATP + 1-Phosphatidyl-D-myo-inositol <=> ADP + 1-Phosphatidyl-1D-myo-inositol 4-phosphate (R03361, EC 2.7.1.67). Catalysed by phosphatidylinositol 4-kinase A: PI4KA (134051074); phosphatidylinositol 4-kinase type 2: PI4K2B (134043923), PI4K2A (134046230); phosphatidylinositol 4-kinase B: PI4KB (134055321).
Step 2: 1-Phosphatidyl-1D-myo-inositol 4-phosphate <=> 1-Phosphatidyl-D-myo-inositol 4,5-bisphosphate. ATP + 1-Phosphatidyl-1D-myo-inositol 4-phosphate <=> ADP + 1-Phosphatidyl-D-myo-inositol 4,5-bisphosphate (R03469, EC 2.7.1.68). Catalysed by 1-phosphatidylinositol-4-phosphate 5-kinase: PIP5K1C (134054264), PIP5K1A (134055136), PIP5K1B (134056320).
Step 3: 1-Phosphatidyl-D-myo-inositol 4,5-bisphosphate <=> D-myo-Inositol 1,4,5-trisphosphate. 1-Phosphatidyl-D-myo-inositol 4,5-bisphosphate + H2O <=> D-myo-Inositol 1,4,5-trisphosphate + 1,2-Diacyl-sn-glycerol (R03435, EC 3.1.4.11). Catalysed by phosphatidylinositol phospholipase C, gamma-1: 134043655, PLCG1 (134051261); phosphatidylinositol phospholipase C, delta: PLCD1 (134044332), PLCD4 (134047273), PLCD3 (134053160); phosphatidylinositol phospholipase C, beta: PLCB1 (134042760), PLCB4 (134042761), PLCB2 (134045843); phosphatidylinositol phospholipase C, gamma-2: PLCG2 (134048513); phosphatidylinositol phospholipase C, epsilon: PLCE1 (134045892); phosphatidylinositol phospholipase C, zeta: PLCZ1 (134043864); phosphatidylinositol phospholipase C, eta: PLCH1 (134047910), PLCH2 (134052793).
Step 4: D-myo-Inositol 1,4,5-trisphosphate <=> 1D-myo-Inositol 1,3,4,5-tetrakisphosphate. ATP + D-myo-Inositol 1,4,5-trisphosphate <=> ADP + 1D-myo-Inositol 1,3,4,5-tetrakisphosphate (R03433, EC 2.7.1.127). Catalysed by 1D-myo-inositol-triphosphate 3-kinase: ITPKB (134042202), ITPKA (134045782).

[Reaction sequence 52]
Step 1: 1D-myo-Inositol 1,3,4,5-tetrakisphosphate <=> 1D-myo-Inositol 1,3,4-trisphosphate. 1D-myo-Inositol 1,3,4,5-tetrakisphosphate + H2O <=> 1D-myo-Inositol 1,3,4-trisphosphate + Orthophosphate (R03430, EC 3.1.3.56). Catalysed by inositol polyphosphate 5-phosphatase INPP5A: INPP5A (134046192); inositol polyphosphate 5-phosphatase INPP5J/K: INPP5J (134050896), INPP5K (134052385).
Step 2: 1D-myo-Inositol 1,3,4-trisphosphate <=> D-myo-Inositol 3,4-bisphosphate. 1D-myo-Inositol 1,3,4-trisphosphate + H2O <=> D-myo-Inositol 3,4-bisphosphate + Orthophosphate (R03427, EC 3.1.3.57). Catalysed by inositol polyphosphate 1-phosphatase: INPP1 (134054855).
Step 3: D-myo-Inositol 3,4-bisphosphate <=> 1D-myo-Inositol 3-phosphate. D-myo-Inositol 3,4-bisphosphate + H2O <=> 1D-myo-Inositol 3-phosphate + Orthophosphate (R04372, EC 3.1.3.66). Catalysed by inositol polyphosphate-4-phosphatase: INPP4A (134041310), INPP4B (134044082).
Step 4: 1D-myo-Inositol 3-phosphate <=> myo-Inositol. 1D-myo-Inositol 3-phosphate + H2O <=> myo-Inositol + Orthophosphate (R01187, EC 3.1.3.25). Catalysed by myo-inositol-1(or 4)-monophosphatase: IMPA1 (134042456), IMPA2 (134048850).

[Reaction sequence 53]
Step 1: [Protein]-L-serine <=> (Xyl)1 (Ser)1. UDP-D-xylose + [Protein]-L-serine <=> UDP + G00154 (R05925, EC 2.4.2.26). Catalysed by protein xylosyltransferase: XYLT1 (134050367), XYLT2 (134051927).
Step 2: (Xyl)1 (Ser)1 <=> (Gal)1 (Xyl)1 (Ser)1. UDP-D-galactose + G00154 <=> UDP + G00155 (R05926, EC 2.4.1.133). Catalysed by xylosylprotein 4-beta-galactosyltransferase: B4GALT7 (134049631).
Step 3: (Gal)1 (Xyl)1 (Ser)1 <=> (Gal)2 (Xyl)1 (Ser)1. UDP-D-galactose + G00155 <=> UDP + G00156 (R05927, EC 2.4.1.134). Catalysed by galactosylxylosylprotein 3-beta-galactosyltransferase: B3GALT6 (134052853).
Step 4: (Gal)2 (Xyl)1 (Ser)1 <=> (Gal)2 (GlcA)1 (Xyl)1 (Ser)1. UDP-D-glucuronate + G00156 <=> UDP + G00157 (R05928, EC 2.4.1.135). Catalysed by galactosylgalactosylxylosylprotein 3-beta-glucuronosyltransferase 3: 134055545.

[Reaction sequence 54]
Step 1: L-Tryptophan <=> 5-Hydroxy-L-tryptophan. Tetrahydrobiopterin + L-Tryptophan + Oxygen <=> 5-Hydroxy-L-tryptophan + Dihydrobiopterin + H2O (R01814, EC 1.14.16.4). Catalysed by tryptophan 5-monooxygenase: TPH2 (134043115), TPH1 (134044792).
Step 2: 5-Hydroxy-L-tryptophan <=> Serotonin. 5-Hydroxy-L-tryptophan <=> Serotonin + CO2 (R02701, EC 4.1.1.28). Catalysed by aromatic-L-amino-acid/L-tryptophan decarboxylase: DDC.
Step 3: Serotonin <=> N-Acetylserotonin. Acetyl-CoA + Serotonin <=> CoA + N-Acetylserotonin (R02911, EC 2.3.1.87). Catalysed by arylalkylamine N-acetyltransferase: AANAT (134052141).
Step 4: N-Acetylserotonin <=> Melatonin. S-Adenosyl-L-methionine + N-Acetylserotonin <=> S-Adenosyl-L-homocysteine + Melatonin (R03130, EC 2.1.1.4). Catalysed by acetylserotonin O-methyltransferase: ASMT (134057954).

[Reaction sequence 55 (genes listed for only part of it)]
Step 1: L-Histidine <=> Urocanate. L-Histidine <=> Urocanate + Ammonia (R01168, EC 4.3.1.3). Catalysed by histidine ammonia-lyase: HAL (134043272).
Step 2: Urocanate <=> 4-Imidazolone-5-propanoate. 4-Imidazolone-5-propanoate <=> Urocanate + H2O (R02914, EC 4.2.1.49). Catalysed by urocanate hydratase: UROC1 (134048755).
Step 3: 4-Imidazolone-5-propanoate <=> N-Formimino-L-glutamate. 4-Imidazolone-5-propanoate + H2O <=> N-Formimino-L-glutamate (R02288, EC 3.5.2.7). Catalysed by imidazolonepropionase: AMDHD1 (134043273).
Step 4: N-Formimino-L-glutamate <=> N-Formyl-L-glutamate. Reaction R02286.
Step 5: N-Formyl-L-glutamate <=> L-Glutamate. Reaction R00525.
* Alternative to steps 4-5: N-Formimino-L-glutamate <=> L-Glutamate. 5-Formiminotetrahydrofolate + L-Glutamate <=> Tetrahydrofolate + N-Formimino-L-glutamate (R02287, EC 2.1.2.5). Catalysed by glutamate formiminotransferase / formiminotetrahydrofolate cyclodeaminase: FTCD (134052344).

[Reaction sequence 56]
Step 1: Glycine + Lipoylprotein <=> [Protein]-S8-aminomethyldihydrolipoyllysine + CO2 (R03425, EC 1.4.4.2). Catalysed by glycine cleavage system P protein (glycine dehydrogenase): GLDC (134056814).
Step 2: [Protein]-S8-aminomethyldihydrolipoyllysine + Tetrahydrofolate <=> Dihydrolipoylprotein + 5,10-Methylenetetrahydrofolate + Ammonia (R04125, EC 2.1.2.10). Catalysed by glycine cleavage system T protein (aminomethyltransferase): AMT (134048857).
Step 3: Dihydrolipoylprotein <=> Lipoylprotein. Dihydrolipoylprotein + NAD+ <=> Lipoylprotein + NADH + H+ (R03815, EC 1.8.1.4). Catalysed by dihydrolipoyl dehydrogenase: DLD.
Step 4: From the substrate of step 2: Glycine + Tetrahydrofolate <=> Ammonia + 5,10-Methylenetetrahydrofolate. Glycine + Tetrahydrofolate + NAD+ <=> 5,10-Methylenetetrahydrofolate + Ammonia + CO2 + NADH + H+ (R01221, EC 1.4.1.27). Catalysed by glycine cleavage system P protein (glycine dehydrogenase): GLDC; dihydrolipoyl dehydrogenase: DLD; glycine cleavage system T protein (aminomethyltransferase): AMT; glycine cleavage system H protein: GCSH (134048396).

[Reaction sequence 57]
Step 1: D-Galactose <=> alpha-D-Galactose (R10619, EC 5.1.3.3). Catalysed by aldose 1-epimerase: GALM (134042303).
Step 2: alpha-D-Galactose <=> alpha-D-Galactose 1-phosphate. ATP + alpha-D-Galactose <=> ADP + alpha-D-Galactose 1-phosphate (R01092, EC 2.7.1.6). Catalysed by galactokinase: GALK1 (134052053).
Step 3: alpha-D-Galactose 1-phosphate + UDP-glucose <=> UDP-alpha-D-galactose + D-Glucose 1-phosphate. UDP-glucose + alpha-D-Galactose 1-phosphate <=> D-Glucose 1-phosphate + UDP-alpha-D-galactose (R00955, EC 2.7.7.12). Catalysed by UDPglucose--hexose-1-phosphate uridylyltransferase: GALT (134056719).
Step 4: UDP-alpha-D-galactose <=> UDP-glucose. UDP-glucose <=> UDP-alpha-D-galactose (R00291, EC 5.1.3.2). Catalysed by UDP-glucose 4-epimerase: GALE (134053885).

[Reaction sequence 58]
Step 1: N-Acylsphingosine <=> Galactosylceramide. UDP-alpha-D-galactose + N-Acylsphingosine <=> UDP + Galactosylceramide (R01500, EC 2.4.1.47). Catalysed by ceramide galactosyltransferase: UGT8 (134044691), 134046165.
Step 2: Galactosylceramide <=> Sulfatide. 3'-Phosphoadenylyl sulfate + Galactosylceramide <=> Adenosine 3',5'-bisphosphate + Sulfatide (R04017, EC 2.8.2.11). Catalysed by galactosylceramide sulfotransferase: GAL3ST1 (134051018).
Step 3: New starting compound: 1-Alkyl-2-acylglycerol <=> Galactosyl-1-alkyl-2-acylglycerol. 1-Alkyl-2-acylglycerol + UDP-alpha-D-galactose <=> Galactosyl-1-alkyl-2-acylglycerol + UDP (R10804, EC 2.4.1.47). Catalysed by ceramide galactosyltransferase: UGT8, 134046165.
Step 4: Galactosyl-1-alkyl-2-acylglycerol <=> Seminolipid. 3'-Phosphoadenylyl sulfate + Galactosyl-1-alkyl-2-acylglycerol <=> Adenosine 3',5'-bisphosphate + Seminolipid (R10805, EC 2.8.2.11). Catalysed by galactosylceramide sulfotransferase: GAL3ST1.

[Reaction sequence 59 (genes listed for only part of it)]
Step 1: Dermatan sulfate <=> (GalNAc)2 (GlcA)1 (LIdoA)1 (S)3. Reaction R07820.
Step 2: (GalNAc)2 (GlcA)1 (LIdoA)1 (S)3 <=> (GalNAc)2 (GlcA)1 (LIdoA)1 (S)2. G13041 + H2O <=> G13042 + Sulfate (R07821, EC 3.1.6.13). Catalysed by iduronate 2-sulfatase: IDS.
Step 3: (GalNAc)2 (GlcA)1 (LIdoA)1 (S)2 <=> (GalNAc)2 (GlcA)1 (S)2. G13042 + H2O <=> G12336 + L-Iduronic acid (R07822, EC 3.2.1.76). Catalysed by L-iduronidase: IDUA.
Step 4: (GalNAc)2 (GlcA)1 (S)2 <=> (GalNAc)2 (GlcA)1 (S)1. G12336 + H2O <=> G13043 + Sulfate (R07823, EC 3.1.6.12). Catalysed by arylsulfatase B: ARSB (134056991).
Step 5: (GalNAc)2 (GlcA)1 (S)1 <=> DWA-2. G13043 + H2O <=> DWA-2 + N-Acetylgalactosamine (R07824, EC 3.2.1.35). Catalysed by hyaluronoglucosaminidase: 134043039, 134043040, 134048729, 134048776, HYAL1 (134048801).

[Reaction sequence 60]
Step 1: Acetyl-CoA <=> Malonyl-CoA. ATP + Acetyl-CoA + HCO3- <=> ADP + Orthophosphate + Malonyl-CoA (R00742, EC 6.4.1.2). Catalysed by acetyl-CoA carboxylase / biotin carboxylase 2: ACACB (134051117); acetyl-CoA carboxylase / biotin carboxylase 1: ACACA (134052701).
Step 2: Malonyl-CoA <=> Malonyl-[acyl-carrier protein]. Malonyl-CoA + Acyl-carrier protein <=> CoA + Malonyl-[acyl-carrier protein] (R01626, EC 2.3.1.39, 2.3.1.85). Catalysed by [acyl-carrier-protein] S-malonyltransferase: MCAT (134042966); fatty acid synthase, animal type: FASN.
Step 3: From the substrate of step 1: Acetyl-CoA <=> Acetyl-[acyl-carrier protein]. Acetyl-CoA + Acyl-carrier protein <=> CoA + Acetyl-[acyl-carrier protein] (R01624, EC 2.3.1.85). Catalysed by fatty acid synthase, animal type: FASN.
Step 4: Acetyl-[acyl-carrier protein] + Malonyl-[acyl-carrier protein] <=> Acetoacetyl-[acp]. Reaction R04355 (FASN, OXSM), as in step 1 of reaction sequence 1.

[Reaction sequence 61]
Step 1: sn-Glycerol 3-phosphate <=> 1-Acyl-sn-glycerol 3-phosphate. sn-Glycerol 3-phosphate + Acyl-CoA <=> 1-Acyl-sn-glycerol 3-phosphate + CoA (R00851, EC 2.3.1.15). Catalysed by glycerol-3-phosphate O-acyltransferase 1/2: GPAM (134046098), 134054621; glycerol-3-phosphate O-acyltransferase 3/4: 134044071, 134044608, GPAT4 (134054680).
Step 2: 1-Acyl-sn-glycerol 3-phosphate <=> Phosphatidate. Phosphatidate + CoA <=> 1-Acyl-sn-glycerol 3-phosphate + Acyl-CoA (R02241, EC 2.3.1.51). Catalysed by lysophosphatidate acyltransferase: AGPAT2 (134051684), 134053188, 134055816; lysocardiolipin and lysophospholipid acyltransferase: LCLAT1 (134042210); lysophospholipid acyltransferase 1/2: MBOAT2 (134041635), MBOAT1 (134047496); lysophosphatidic acid acyltransferase / lysophosphatidylinositol acyltransferase: AGPAT4 (134042083), AGPAT3 (134058107); lysophosphatidiate acyltransferase: AGPAT5 (134041656).
Step 3: Phosphatidate <=> 1,2-Diacyl-sn-glycerol. Phosphatidate + H2O <=> 1,2-Diacyl-sn-glycerol + Orthophosphate (R02239, EC 3.1.3.4). Catalysed by phospholipid phosphatase: PLPP3 (134046590), PLPP2 (134054376), PLPP1 (134056996); phosphatidate phosphatase LPIN: LPIN2 (134041449), LPIN1 (134041616), 134051217.
Step 4: 1,2-Diacyl-sn-glycerol <=> Triacylglycerol. Triacylglycerol + CoA <=> 1,2-Diacyl-sn-glycerol + Acyl-CoA (R02251, EC 2.3.1.20). Catalysed by diacylglycerol O-acyltransferase 2: 134050029, DGAT2 (134055402).

[Reaction sequence 62]
Step 1: D-Fructose 6-phosphate <=> D-Glucosamine 6-phosphate. L-Glutamine + D-Fructose 6-phosphate <=> L-Glutamate + D-Glucosamine 6-phosphate (R00768, EC 2.6.1.16). Catalysed by glutamine---fructose-6-phosphate transaminase (isomerizing): GFPT2 (134049489), GFPT1 (134054778).

The pathway described above: Metabolic pathways - Cinclus cinclus (white-throated dipper)
KEGG pathway ccic01100
